One subsystem of BO (cumbof/muODE), a genome-scale metabolic model of an organism or community that the file does not name: 3 reactions and 4 genes.

1. Acetyl-CoA:glycine C-acetyltransferase, EC 2.3.1.29
   Acetyl-CoA + Glycine <-> CoA + 2-Amino-acetoacetate  (cytosol)
   Genes: CP012938_1_1379 or CP012938_1_1460 or CP012938_1_767

2. Acetyl-CoA:glycine C-acetyltransferase, EC 2.3.1.29
   Acetyl-CoA + Glycine <-> CoA + L-2-Amino-acetoacetate  (cytosol)
   Genes: CP012938_1_1379 or CP012938_1_1460 or CP012938_1_767

3. L-Threonine:NAD+ oxidoreductase, EC 1.1.1.103
   NAD + L-Threonine -> H+ + NADH + L-2-Amino-acetoacetate  (cytosol)
   Genes: CP012938_1_3824

Subsystem: L-threonine degradation II